AGORA2 Bifidobacterium animalis subsp lactis HN019: Glycerophospholipid metabolism
Organism: Bifidobacterium animalis subsp lactis HN019
134 reactions and 33 genes.

- 1-tetradecanoyl-sn-glycerol 3-phosphate + Tetradecanoyl-CoA (n-C14:0CoA) → Coenzyme A + 1,2-ditetradecanoyl-sn-glycerol 3-phosphate in the cytosol. myristoyl-1-acylglycerol-3-phosphate O-acyltransferase (EC 2.3.1.51), encoded by WP_004217603.1 or WP_004268317.1 or BIFLAC_RS00115 or BIFLAC_RS02395. MetaNetX MNXR94333.
- CTP + proton + 1,2-ditetradecanoyl-sn-glycerol 3-phosphate → CDP-1,2-ditetradecanoylglycerol + Diphosphate in the cytosol. CDP-diacylglycerol synthetase (n-C14:0) (EC 2.7.7.41), encoded by BIFLAC_RS01750. MetaNetX MNXR82152.
- CDP-1,2-ditetradecanoylglycerol + Glycerol 3-phosphate → CMP + proton + Phosphatidylglycerophosphate (ditetradecanoyl, n-C14:0) in the cytosol. Phosphatidylglycerol synthase (n-C14:0) (EC 2.7.8.5), encoded by WP_004217950.1 or BIFLAC_RS01515 or BIFLAC_RS01670 or BIFLAC_RS00065 or WP_012619879.1. MetaNetX MNXR69693.
- 1-hexadecanoyl-sn-glycerol 3-phosphate + Palmitoyl-CoA (n-C16:0CoA) → Coenzyme A + 1,2-dihexadecanoyl-sn-glycerol 3-phosphate in the cytosol. palmitoyl-1-acylglycerol-3-phosphate O-acyltransferase (EC 2.3.1.51), encoded by BIFLAC_RS02395 or BIFLAC_RS00115 or WP_004217603.1 or WP_004268317.1. MetaNetX MNXR94332.
- CTP + proton + 1,2-dihexadecanoyl-sn-glycerol 3-phosphate → CDP-1,2-dihexadecanoylglycerol + Diphosphate in the cytosol. CDP-diacylglycerol synthetase (n-C16:0) (EC 2.7.7.41), encoded by BIFLAC_RS01750. MetaNetX MNXR82153.
- CDP-1,2-dihexadecanoylglycerol + Glycerol 3-phosphate → CMP + proton + Phosphatidylglycerophosphate (dihexadecanoyl, n-C16:0) in the cytosol. Phosphatidylglycerol synthase (n-C16:0) (EC 2.7.8.5), encoded by WP_004217950.1 or BIFLAC_RS01515 or WP_012619879.1 or BIFLAC_RS00065 or BIFLAC_RS01670. MetaNetX MNXR69695.
- 1-octadecanoyl-sn-glycerol 3-phosphate + Stearoyl-CoA (n-C18:0CoA) → Coenzyme A + 1,2-dioctadecanoyl-sn-glycerol 3-phosphate in the cytosol. stearoyl-1-acylglycerol-3-phosphate O-acyltransferase (EC 2.3.1.51), encoded by WP_004217603.1 or WP_004268317.1 or BIFLAC_RS02395 or BIFLAC_RS00115. MetaNetX MNXR94334.
- CTP + proton + 1,2-dioctadecanoyl-sn-glycerol 3-phosphate → CDP-1,2-dioctadecanoylglycerol + Diphosphate in the cytosol. CDP-diacylglycerol synthetase (n-C18:0) (EC 2.7.7.41), encoded by BIFLAC_RS01750. MetaNetX MNXR82154.
- CDP-1,2-dioctadecanoylglycerol + Glycerol 3-phosphate → CMP + proton + Phosphatidylglycerophosphate (dioctadecanoyl, n-C18:0) in the cytosol. Phosphatidylglycerol synthase (n-C18:0) (EC 2.7.8.5), encoded by WP_004217950.1 or BIFLAC_RS01515 or WP_012619879.1 or BIFLAC_RS00065 or BIFLAC_RS01670. MetaNetX MNXR69698.
- Water + Phosphatidylglycerophosphate (dioctadecanoyl, n-C18:0) → Phosphatidylglycerol (dioctadecanoyl, n-C18:0) + hydrogenphosphate in the cytosol. phosphatidylglycerol phosphate phosphatase (n-C18:0) (EC 3.1.3.27), no gene assigned. MetaNetX MNXR69686.
- 2 Phosphatidylglycerol (dioctadecanoyl, n-C18:0) ⇌ cardiolipin (tetraoctadecanoyl, n-C18:0) + Glycerol in the cytosol. stearoyl-cardiolipin synthase (EC 2.7.8.-), no gene assigned. MetaNetX MNXR80555.
- 2 Phosphatidylglycerol (14-methyl-hexadecanoyl, anteiso-C17) ⇌ cardiolipin (14-methyl-hexadecanoyl, anteiso-C17) + Glycerol in the cytosol. anteisoheptadecanoyl-cardiolipin synthase (EC 2.7.8.-), no gene assigned. MetaNetX MNXR80557.
- 2 Phosphatidylglycerol (15-methyl-hexadecanoyl, iso-C17) ⇌ cardiolipin (15-methyl-hexadecanoyl, iso-C17) + Glycerol in the cytosol. isoheptadecanoyl-cardiolipin synthase (EC 2.7.8.-), no gene assigned. MetaNetX MNXR80556.
- Glycerol + Nicotinamide adenine dinucleotide → glycerone + proton + Nicotinamide adenine dinucleotide - reduced in the cytosol. Glycerol dehydrogenase (EC 1.1.1.6), encoded by BIFLAC_RS06095 or BIFLAC_RS06095. MetaNetX MNXR69172.
- CDP-1,2-dioctadecanoylglycerol + L-serine → CMP + proton + phosphatidylserine (dioctadecanoyl, n-C18:0) in the cytosol. Phosphatidylserine syntase (n-C18:0) (EC 2.7.8.8), no gene assigned. MetaNetX MNXR69817.
- proton + phosphatidylserine (dioctadecanoyl, n-C18:0) → Carbon dioxide + phosphatidylethanolamine (dioctadecanoyl, n-C18:0) in the cytosol. Phosphatidylserine decarboxylase (n-C18:0) (EC 4.1.1.65), no gene assigned. MetaNetX MNXR69806.
- 1-anteisopentadecanoyl-sn-glycerol 3-phosphate (12-methyl-tetradecanoyl, anteiso-C15) + fa4coa,Anteiso-C15:0 CoA Anteisopentadecanoyl-CoA → Coenzyme A + proton + 1,2-dianteisopentadecanoyl-sn-glycerol 3-phosphate (12-methyl-tetradecanoyl, anteiso-C15) in the cytosol. anteisopentadecanoyl-1-acylglycerol-3-phosphate O-acyltransferase (EC 2.3.1.51), encoded by BIFLAC_RS00115 or BIFLAC_RS02395 or WP_004268317.1 or WP_004217603.1. MetaNetX MNXR28675.
- CTP + proton + 1,2-dianteisopentadecanoyl-sn-glycerol 3-phosphate (12-methyl-tetradecanoyl, anteiso-C15) → CDP-1,2-dianteisopentadecanoylglycerol (12-methyl-tetradecanoyl, anteiso-C15) + Diphosphate in the cytosol. anteisopentadecanoyl-phosphatidate cytidylyltransferase (EC 2.7.7.41), encoded by BIFLAC_RS01750. MetaNetX MNXR80505.
- CDP-1,2-dianteisopentadecanoylglycerol (12-methyl-tetradecanoyl, anteiso-C15) + Glycerol 3-phosphate → CMP + proton + Phosphatidylglycerophosphate (12-methyl-tetradecanoyl, anteiso-C15) in the cytosol. anteisopentadecanoyl-CDPdiacylglycerolsn-glycerol-3-phosphate 3-phosphatidyltransferase (EC 2.7.8.5), encoded by BIFLAC_RS01515 or WP_004217950.1 or BIFLAC_RS01670 or BIFLAC_RS00065 or WP_012619879.1. MetaNetX MNXR28720.
- 1-isotetradecanoyl-sn-glycerol 3-phosphate (12-methyl-tridecanoyl, iso-C14) + fa1coa,Iso-C14:0 CoA Isotetradecanoyl-CoA → Coenzyme A + proton + 1,2-diisotetradecanoyl-sn-glycerol 3-phosphate (12-methyl-tridecanoyl, iso-C14) in the cytosol. isotetradecanoyl-1-acylglycerol-3-phosphate O-acyltransferase (EC 2.3.1.51), encoded by BIFLAC_RS00115 or BIFLAC_RS02395 or WP_004217603.1 or WP_004268317.1. MetaNetX MNXR28673.
- CTP + proton + 1,2-diisotetradecanoyl-sn-glycerol 3-phosphate (12-methyl-tridecanoyl, iso-C14) → CDP-1,2-diisotetradecanoylglycerol (12-methyl-tridecanoyl, iso-C14) + Diphosphate in the cytosol. isotetradecanoyl-phosphatidate cytidylyltransferase (EC 2.7.7.41), encoded by BIFLAC_RS01750. MetaNetX MNXR80503.
- CDP-1,2-diisotetradecanoylglycerol (12-methyl-tridecanoyl, iso-C14) + Glycerol 3-phosphate → CMP + proton + Phosphatidylglycerophosphate (12-methyltridecanoyl, iso-C14) in the cytosol. isotetradecanoyl-CDPdiacylglycerolsn-glycerol-3-phosphate 3-phosphatidyltransferase (EC 2.7.8.5), encoded by BIFLAC_RS01670 or WP_012619879.1 or BIFLAC_RS00065 or BIFLAC_RS01515 or WP_004217950.1. MetaNetX MNXR28718.
- 1-isopentadecanoyl-sn-glycerol 3-phosphate (13-methyl-tetradecanoyl, iso-C15) + fa3coa,Iso-C15:0 CoA Isopentadecanoyl-CoA → Coenzyme A + proton + 1,2-diisopentadecanoyl-sn-glycerol 3-phosphate (13-methyl-tetradecanoyl, iso-C15) in the cytosol. isopentadecanoyl-1-acylglycerol-3-phosphate O-acyltransferase (EC 2.3.1.51), encoded by WP_004268317.1 or WP_004217603.1 or BIFLAC_RS00115 or BIFLAC_RS02395. MetaNetX MNXR28674.
- CTP + proton + 1,2-diisopentadecanoyl-sn-glycerol 3-phosphate (13-methyl-tetradecanoyl, iso-C15) → CDP-1,2-diisopentadecanoylglycerol (13-methyl-tetradecanoyl, iso-C15) + Diphosphate in the cytosol. isopentadecanoyl-phosphatidate cytidylyltransferase (EC 2.7.7.41), encoded by BIFLAC_RS01750. MetaNetX MNXR80504.
- CDP-1,2-diisopentadecanoylglycerol (13-methyl-tetradecanoyl, iso-C15) + Glycerol 3-phosphate → CMP + proton + Phosphatidylglycerophosphate (13-methyltetradecanoyl, iso-C15) in the cytosol. isopentadecanoyl-CDPdiacylglycerolsn-glycerol-3-phosphate 3-phosphatidyltransferase (EC 2.7.8.5), encoded by BIFLAC_RS00065 or WP_012619879.1 or BIFLAC_RS01670 or WP_004217950.1 or BIFLAC_RS01515. MetaNetX MNXR28719.
- 1-isohexadecanoyl-sn-glycerol 3-phosphate (14-methyl-pentadecanoyl, iso-C16) + fa6coa,Iso-C16:0 CoA Isohexadecanoyl-CoA → Coenzyme A + proton + 1,2-diisohexadecanoyl-sn-glycerol 3-phosphate (14-methyl-pentadecanoyl, iso-C16) in the cytosol. isohexadecanoyl-1-acylglycerol-3-phosphate O-acyltransferase (EC 2.3.1.51), encoded by WP_004217603.1 or WP_004268317.1 or BIFLAC_RS02395 or BIFLAC_RS00115. MetaNetX MNXR28676.
- CTP + proton + 1,2-diisohexadecanoyl-sn-glycerol 3-phosphate (14-methyl-pentadecanoyl, iso-C16) → CDP-1,2-diisohexadecanoylglycerol (14-methyl-pentadecanoyl, iso-C16) + Diphosphate in the cytosol. isohexadecanoyl-phosphatidate cytidylyltransferase (EC 2.7.7.41), encoded by BIFLAC_RS01750. MetaNetX MNXR80506.
- CDP-1,2-diisohexadecanoylglycerol (14-methyl-pentadecanoyl, iso-C16) + Glycerol 3-phosphate → CMP + proton + Phosphatidylglycerophosphate (14-methylpentadecanoyl, iso-C16) in the cytosol. isohexadecanoyl-CDPdiacylglycerolsn-glycerol-3-phosphate 3-phosphatidyltransferase (EC 2.7.8.5), encoded by WP_004217950.1 or BIFLAC_RS01515 or WP_012619879.1 or BIFLAC_RS00065 or BIFLAC_RS01670. MetaNetX MNXR28721.
- 1-acyl-sn-glycerol 3-phosphate(2-) + Dodecanoyl-ACP (n-C12:0ACP) → acyl carrier protein + 1,2-didodecanoyl-sn-glycerol 3-phosphate in the cytosol. 1-tetradecanoyl-sn-glycerol 3-phosphate O-acyltransferase (n-C12:0) (EC 2.3.1.51), encoded by WP_004217603.1 or WP_004268317.1 or BIFLAC_RS00115 or BIFLAC_RS02395. MetaNetX MNXR68311.
- CTP + proton + 1,2-didodecanoyl-sn-glycerol 3-phosphate → CDP-1,2-didodecanoylglycerol + Diphosphate in the cytosol. CDP-diacylglycerol synthetase (n-C12:0) (EC 2.7.7.41), encoded by BIFLAC_RS01750. MetaNetX MNXR68647.
- CDP-1,2-didodecanoylglycerol + Glycerol 3-phosphate → CMP + proton + Phosphatidylglycerophosphate (didodecanoyl, n-C12:0) in the cytosol. Phosphatidylglycerol synthase (n-C12:0) (EC 2.7.8.5), encoded by WP_012619879.1 or BIFLAC_RS00065 or BIFLAC_RS01670 or WP_004217950.1 or BIFLAC_RS01515. MetaNetX MNXR69692.
- 1-tetradecanoyl-sn-glycerol 3-phosphate + Myristoyl-ACP (n-C14:0ACP) → acyl carrier protein + 1,2-ditetradecanoyl-sn-glycerol 3-phosphate in the cytosol. 1-tetradecanoyl-sn-glycerol 3-phosphate O-acyltransferase (n-C14:0) (EC 2.3.1.51), encoded by WP_004268317.1 or WP_004217603.1 or BIFLAC_RS00115 or BIFLAC_RS02395. MetaNetX MNXR81582.
- 1-tetradec-7-enoyl-sn-glycerol 3-phosphate + cis-tetradec-7-enoyl-[acyl-carrier protein] (n-C14:1) → acyl carrier protein + 1,2-ditetradec-7-enoyl-sn-glycerol 3-phosphate in the cytosol. 1-tetradec-7-enoyl-sn-glycerol 3-phosphate O-acyltransferase (n-C14:1) (EC 2.3.1.51), encoded by BIFLAC_RS00115 or BIFLAC_RS02395 or WP_004268317.1 or WP_004217603.1. MetaNetX MNXR68313.
- CTP + proton + 1,2-ditetradec-7-enoyl-sn-glycerol 3-phosphate → CDP-1,2-ditetradec-7-enoylglycerol + Diphosphate in the cytosol. CDP-diacylglycerol synthetase (n-C14:1) (EC 2.7.7.41), encoded by BIFLAC_RS01750. MetaNetX MNXR68649.
- CDP-1,2-ditetradec-7-enoylglycerol + Glycerol 3-phosphate → CMP + proton + Phosphatidylglycerophosphate (ditetradec-7-enoyl, n-C14:1) in the cytosol. Phosphatidylglycerol synthase (n-C14:1) (EC 2.7.8.5), encoded by BIFLAC_RS01670 or WP_012619879.1 or BIFLAC_RS00065 or BIFLAC_RS01515 or WP_004217950.1. MetaNetX MNXR69694.
- 1-hexadecanoyl-sn-glycerol 3-phosphate + Palmitoyl-ACP (n-C16:0ACP) → acyl carrier protein + 1,2-dihexadecanoyl-sn-glycerol 3-phosphate in the cytosol. 1-hexadecanoyl-sn-glycerol 3-phosphate O-acyltransferase (n-C16:0) (EC 2.3.1.51), encoded by WP_004217603.1 or WP_004268317.1 or BIFLAC_RS02395 or BIFLAC_RS00115. MetaNetX MNXR81583.
- 1-hexadec-9-enoyl-sn-glycerol 3-phosphate + cis-hexadec-9-enoyl-[acyl-carrier protein] (n-C16:1) → acyl carrier protein + 1,2-dihexadec-9-enoyl-sn-glycerol 3-phosphate in the cytosol. 1-hexadec-7-enoyl-sn-glycerol 3-phosphate O-acyltransferase (n-C16:1) (EC 2.3.1.51), encoded by BIFLAC_RS00115 or BIFLAC_RS02395 or WP_004268317.1 or WP_004217603.1. MetaNetX MNXR81585.
- CTP + proton + 1,2-dihexadec-9-enoyl-sn-glycerol 3-phosphate → CDP-1,2-dihexadec-9-enoylglycerol + Diphosphate in the cytosol. CDP-diacylglycerol synthetase (n-C16:1) (EC 2.7.7.41), encoded by BIFLAC_RS01750. MetaNetX MNXR68652.
- CDP-1,2-dihexadec-9-enoylglycerol + Glycerol 3-phosphate → CMP + proton + Phosphatidylglycerophosphate (dihexadec-9-enoyl, n-C16:1) in the cytosol. Phosphatidylglycerol synthase (n-C16:1) (EC 2.7.8.5), encoded by BIFLAC_RS01670 or BIFLAC_RS00065 or WP_012619879.1 or WP_004217950.1 or BIFLAC_RS01515. MetaNetX MNXR69697.
- 1-octadecanoyl-sn-glycerol 3-phosphate + Octadecanoyl-ACP (n-C18:0ACP) → acyl carrier protein + 1,2-dioctadecanoyl-sn-glycerol 3-phosphate in the cytosol. 1-octadecanoyl-sn-glycerol 3-phosphate O-acyltransferase (n-C18:0) (EC 2.3.1.51), encoded by BIFLAC_RS02395 or BIFLAC_RS00115 or WP_004268317.1 or WP_004217603.1. MetaNetX MNXR81586.
- 1-octadec-11-enoyl-sn-glycerol 3-phosphate + cis-octadec-11-enoyl-[acyl-carrier protein] (n-C18:1) → acyl carrier protein + 1,2-dioctadec-11-enoyl-sn-glycerol 3-phosphate in the cytosol. 1-octadec-7-enoyl-sn-glycerol 3-phosphate O-acyltransferase (n-C18:1) (EC 2.3.1.51), encoded by WP_004217603.1 or WP_004268317.1 or BIFLAC_RS02395 or BIFLAC_RS00115. MetaNetX MNXR81588.
- CTP + proton + 1,2-dioctadec-11-enoyl-sn-glycerol 3-phosphate → CDP-1,2-dioctadec-11-enoylglycerol + Diphosphate in the cytosol. CDP-diacylglycerol synthetase (n-C18:1) (EC 2.7.7.41), encoded by BIFLAC_RS01750. MetaNetX MNXR68654.
- CDP-1,2-dioctadec-11-enoylglycerol + Glycerol 3-phosphate → CMP + proton + Phosphatidylglycerophosphate (dioctadec-11-enoyl, n-C18:1) in the cytosol. Phosphatidylglycerol synthase (n-C18:1) (EC 2.7.8.5), encoded by BIFLAC_RS00065 or WP_012619879.1 or BIFLAC_RS01670 or WP_004217950.1 or BIFLAC_RS01515. MetaNetX MNXR69699.
- N-Acyl-L-amino acid + Water ⇌ R total + proton + L-2-Amino acid in the cytosol. N-Acyl-L-amino-acid amidohydrolase, encoded by WP_004268418.1.
- 1,2-Diacyl-sn-glycerol (didodecanoyl, n-C12:0) + ATP → ADP + proton + 1,2-didodecanoyl-sn-glycerol 3-phosphate in the cytosol. diacylglycerol kinase (n-C12:0) (EC 2.7.1.107), encoded by WP_004268723.1 or WP_004268646.1. MetaNetX MNXR94179.
- 1,2-Diacyl-sn-glycerol (ditetradecanoyl, n-C14:0) + ATP → ADP + proton + 1,2-ditetradecanoyl-sn-glycerol 3-phosphate in the cytosol. diacylglycerol kinase (n-C14:0) (EC 2.7.1.107), encoded by WP_004268723.1 or WP_004268646.1. MetaNetX MNXR94180.
- 1,2-Diacyl-sn-glycerol (ditetradec-7-enoyl, n-C14:1) + ATP → ADP + proton + 1,2-ditetradec-7-enoyl-sn-glycerol 3-phosphate in the cytosol. diacylglycerol kinase (n-C14:1) (EC 2.7.1.107), encoded by WP_004268723.1 or WP_004268646.1. MetaNetX MNXR94181.
- 1,2-Diacyl-sn-glycerol (dihexadecanoyl, n-C16:0) + ATP → ADP + proton + 1,2-dihexadecanoyl-sn-glycerol 3-phosphate in the cytosol. diacylglycerol kinase (n-C16:0) (EC 2.7.1.107), encoded by WP_004268723.1 or WP_004268646.1. MetaNetX MNXR82117.
- 1,2-Diacyl-sn-glycerol (dihexadec-9-enoyl, n-C16:1) + ATP → ADP + proton + 1,2-dihexadec-9-enoyl-sn-glycerol 3-phosphate in the cytosol. diacylglycerol kinase (n-C16:1) (EC 2.7.1.107), encoded by WP_004268723.1 or WP_004268646.1. MetaNetX MNXR94182.
- 1,2-Diacyl-sn-glycerol (dioctadecanoyl, n-C18:0) + ATP → ADP + proton + 1,2-dioctadecanoyl-sn-glycerol 3-phosphate in the cytosol. diacylglycerol kinase (n-C18:0) (EC 2.7.1.107), encoded by WP_004268646.1 or WP_004268723.1. MetaNetX MNXR94183.
- 1,2-Diacyl-sn-glycerol (dioctadec-11-enoyl, n-C18:1) + ATP → ADP + proton + 1,2-dioctadec-11-enoyl-sn-glycerol 3-phosphate in the cytosol. diacylglycerol kinase (n-C18:1) (EC 2.7.1.107), encoded by WP_004268646.1 or WP_004268723.1. MetaNetX MNXR94184.
- (2-Aminoethyl)phosphonate + CTP + proton → CMP-2-aminoethylphosphonate + Diphosphate in the cytosol. Ethanolamine-Phosphate Cytidylyltransferase (EC 2.7.7.14), encoded by BIFLAC_RS01930.
- Glycerol 1,2-cyclic phosphate + Water ⇌ DL-Glyceryl 1-phosphate in the cytosol. Glycerol 1,2-cyclic phosphate 2-glycerophosphohydrolase, encoded by WP_004218504.1.
- sn-Glycero-3-phosphocholine + Water → Choline + Glycerol 3-phosphate + proton in the cytosol. Glycerophosphodiester Phosphodiesterase (Glycerophosphocholine) (EC 3.1.4.2, 3.1.4.46), encoded by (WP_004268887.1 or BIFLAC_RS04980) or WP_004218504.1. Rhea 16064; KEGG R01030; MetaNetX MNXR100410.
- Choline + Nicotinamide adenine dinucleotide phosphate ⇌ betaine aldehyde + proton + Nicotinamide adenine dinucleotide phosphate - reduced in the cytosol. Choline dehydrogenase (NADP), encoded by BIFLAC_RS04610 or WP_014482678.1 or BIFLAC_RS03055.
- fa12coa,Anteiso-C17:0 CoA Anteisoheptadecanoyl-CoA + Glycerol 3-phosphate → 1-anteisoheptadecanoyl-sn-glycerol 3-phosphate (14-methyl-hexadecanoyl, anteiso-C17) + Coenzyme A in the cytosol. anteisoheptadecanoyl-glycerol-3-phosphate O-acyltransferase (EC 2.3.1.15), no gene assigned. MetaNetX MNXR28663.
- 1-anteisoheptadecanoyl-sn-glycerol 3-phosphate (14-methyl-hexadecanoyl, anteiso-C17) + fa12coa,Anteiso-C17:0 CoA Anteisoheptadecanoyl-CoA → Coenzyme A + 1,2-dianteisoheptadecanoyl-sn-glycerol 3-phosphate (14-methyl-hexadecanoyl, anteiso-C17) in the cytosol. anteisoheptadecanoyl-1-acylglycerol-3-phosphate O-acyltransferase (EC 2.3.1.51), encoded by BIFLAC_RS02395 or BIFLAC_RS00115 or WP_004217603.1 or WP_004268317.1. MetaNetX MNXR28671.
- CTP + proton + 1,2-dianteisoheptadecanoyl-sn-glycerol 3-phosphate (14-methyl-hexadecanoyl, anteiso-C17) → CDP-1,2-dianteisoheptadecanoylglycerol (14-methyl-hexadecanoyl, anteiso-C17) + Diphosphate in the cytosol. anteisoheptadecanoyl-phosphatidate cytidylyltransferase (EC 2.7.7.41), encoded by BIFLAC_RS01750. MetaNetX MNXR80502.
- CDP-1,2-dianteisoheptadecanoylglycerol (14-methyl-hexadecanoyl, anteiso-C17) + Glycerol 3-phosphate → CMP + proton + Phosphatidylglycerophosphate (14-methyl-hexadecanoyl, anteiso-C17) in the cytosol. anteisoheptadecanoyl-CDPdiacylglycerolsn-glycerol-3-phosphate 3-phosphatidyltransferase (EC 2.7.8.5), encoded by BIFLAC_RS01670 or BIFLAC_RS00065 or WP_012619879.1 or BIFLAC_RS01515 or WP_004217950.1. MetaNetX MNXR28717.
- Water + Phosphatidylglycerophosphate (14-methyl-hexadecanoyl, anteiso-C17) → Phosphatidylglycerol (14-methyl-hexadecanoyl, anteiso-C17) + hydrogenphosphate in the cytosol. anteisoheptadecanoyl-Phosphatidylglycerophosphate phosphohydrolase (EC 3.1.3.27), no gene assigned. MetaNetX MNXR28723.
- CDP-1,2-dianteisoheptadecanoylglycerol (14-methyl-hexadecanoyl, anteiso-C17) + L-serine → CMP + proton + Phosphatidylserine (14-methyl-hexadecanoyl, anteiso-C17) in the cytosol. anteisoheptadecanoyl-CDPdiacylglycerol-serine O-phosphatidyltransferase (EC 2.7.8.8), no gene assigned. MetaNetX MNXR28684.
- proton + Phosphatidylserine (14-methyl-hexadecanoyl, anteiso-C17) → Carbon dioxide + Phosphatidylethanolamine (14-methyl-hexadecanoyl, anteiso-C17) in the cytosol. anteisoheptadecanoyl-phosphatidylserine decarboxylase (EC 4.1.1.65), no gene assigned. MetaNetX MNXR28690.
- Water + 1,2-dianteisoheptadecanoyl-sn-glycerol 3-phosphate (14-methyl-hexadecanoyl, anteiso-C17) → 1,2-Dianteisoheptadecanoyl-sn-glycerol + hydrogenphosphate in the cytosol. anteisoheptadecanoyl-phosphatidic acid phosphatase (EC 3.1.3.4), no gene assigned. MetaNetX MNXR28696.
- 1,2-Dianteisoheptadecanoyl-sn-glycerol + UDPglucose ⇌ proton + Monoglucosyl-1,2 dianteisoheptadecanoylglycerol + UDP in the cytosol. anteisoheptadecanoyl-UDP-glucosyltransferase (monoglucosyl), no gene assigned. MetaNetX MNXR80529.
- Monoglucosyl-1,2 dianteisoheptadecanoylglycerol + UDPglucose ⇌ Diglucosyl-1,2 dianteisoheptadecanoylglycerol + proton + UDP in the cytosol. anteisoheptadecanoyl-UDP-glucosyltransferase (diglucosyl), no gene assigned. MetaNetX MNXR80520.
- 1,2-Dianteisoheptadecanoyl-sn-glycerol + ATP → ADP + proton + 1,2-dianteisoheptadecanoyl-sn-glycerol 3-phosphate (14-methyl-hexadecanoyl, anteiso-C17) in the cytosol. anteisoheptadecanoyl-Diacylglycerol kinase (EC 2.7.1.107), encoded by WP_004268646.1 or WP_004268723.1. MetaNetX MNXR28711.
- Glycerol 3-phosphate + fa11coa, Iso-C17:0 CoA Isoheptadecanoyl-CoA → 1-isoheptadecanoyl-sn-glycerol 3-phosphate (15-methyl-hexadecanoyl, iso-C17) + Coenzyme A in the cytosol. isoheptadecanoyl-glycerol-3-phosphate O-acyltransferase (EC 2.3.1.15), no gene assigned. MetaNetX MNXR28662.
- 1-isoheptadecanoyl-sn-glycerol 3-phosphate (15-methyl-hexadecanoyl, iso-C17) + fa11coa, Iso-C17:0 CoA Isoheptadecanoyl-CoA → Coenzyme A + 1,2-diisoheptadecanoyl-sn-glycerol 3-phosphate (15-methyl-hexadecanoyl, iso-C17) in the cytosol. isoheptadecanoyl-1-acylglycerol-3-phosphate O-acyltransferase (EC 2.3.1.51), encoded by BIFLAC_RS00115 or BIFLAC_RS02395 or WP_004268317.1 or WP_004217603.1. MetaNetX MNXR28672.
- CTP + proton + 1,2-diisoheptadecanoyl-sn-glycerol 3-phosphate (15-methyl-hexadecanoyl, iso-C17) → CDP-1,2-diisoheptadecanoylglycerol (15-methyl-hexadecanoyl, iso-C17) + Diphosphate in the cytosol. isoheptadecanoyl-phosphatidate cytidylyltransferase (EC 2.7.7.41), encoded by BIFLAC_RS01750. MetaNetX MNXR80501.
- CDP-1,2-diisoheptadecanoylglycerol (15-methyl-hexadecanoyl, iso-C17) + Glycerol 3-phosphate → CMP + proton + Phosphatidylglycerophosphate (15-methyl-hexadecanoyl, iso-C17) in the cytosol. isoheptadecanoyl-CDPdiacylglycerolsn-glycerol-3-phosphate 3-phosphatidyltransferase (EC 2.7.8.5), encoded by WP_004217950.1 or BIFLAC_RS01515 or WP_012619879.1 or BIFLAC_RS00065 or BIFLAC_RS01670. MetaNetX MNXR28716.
- Water + Phosphatidylglycerophosphate (15-methyl-hexadecanoyl, iso-C17) → Phosphatidylglycerol (15-methyl-hexadecanoyl, iso-C17) + hydrogenphosphate in the cytosol. isoheptadecanoyl-Phosphatidylglycerophosphate phosphohydrolase (EC 3.1.3.27), no gene assigned. MetaNetX MNXR28722.
- CDP-1,2-diisoheptadecanoylglycerol (15-methyl-hexadecanoyl, iso-C17) + L-serine → CMP + proton + Phosphatidylserine (15-methyl-hexadecanoyl, iso-C17) in the cytosol. isoheptadecanoyl-CDPdiacylglycerol-serine O-phosphatidyltransferase (EC 2.7.8.8), no gene assigned. MetaNetX MNXR28683.
- proton + Phosphatidylserine (15-methyl-hexadecanoyl, iso-C17) → Carbon dioxide + Phosphatidylethanolamine (15-methyl-hexadecanoyl, iso-C17) in the cytosol. isoheptadecanoyl-phosphatidylserine decarboxylase (EC 4.1.1.65), no gene assigned. MetaNetX MNXR28689.
- Water + 1,2-diisoheptadecanoyl-sn-glycerol 3-phosphate (15-methyl-hexadecanoyl, iso-C17) → 1,2-Diisoheptadecanoyl-sn-glycerol + hydrogenphosphate in the cytosol. isoheptadecanoyl-phosphatidic acid phosphatase (EC 3.1.3.4), no gene assigned. MetaNetX MNXR28695.
- 1,2-Diisoheptadecanoyl-sn-glycerol + ATP → ADP + proton + 1,2-diisoheptadecanoyl-sn-glycerol 3-phosphate (15-methyl-hexadecanoyl, iso-C17) in the cytosol. isoheptadecanoyl-Diacylglycerol kinase (EC 2.7.1.107), encoded by WP_004268723.1 or WP_004268646.1. MetaNetX MNXR28710.
- CTP + Glycerol 3-phosphate + proton → CDPglycerol + Diphosphate in the cytosol. glycerol-3-phosphate cytidylyltransferase (EC 2.7.7.39), no gene assigned. MetaNetX MNXR99874.
- Glycerol 3-phosphate + Nicotinamide adenine dinucleotide ⇌ Dihydroxyacetone phosphate + proton + Nicotinamide adenine dinucleotide - reduced in the cytosol. Glycerol-3-Phosphate Dehydrogenase (NAD) (EC 1.1.1.94), encoded by BIFLAC_RS02400 or BIFLAC_RS02400. MetaNetX MNXR2438.
- Acyl coenzyme A + Dihydroxyacetone phosphate ⇌ 1-acylglycerone 3-phosphate(2-) + Coenzyme A + proton in the cytosol. Acyl-CoA:glycerone-phosphate O-acyltransferase, encoded by WP_004219169.1 or BIFLAC_RS07235.
- Glycerol 3-phosphate + Nicotinamide adenine dinucleotide phosphate → Dihydroxyacetone phosphate + proton + Nicotinamide adenine dinucleotide phosphate - reduced in the cytosol. glycerol-3-phosphate dehydrogenase (NADP) (EC 1.1.1.94), encoded by BIFLAC_RS02400 or BIFLAC_RS02400. Rhea 11099; KEGG R00844; MetaNetX MNXR99877.
- Glycerol 3-phosphate + Ubiquinone-8 → Dihydroxyacetone phosphate + Ubiquinol-8 in the cytosol. glycerol-3-phosphate dehydrogenase (ubiquinone-8) (EC 1.1.99.5), encoded by WP_004268319.1. MetaNetX MNXR69074.
- Flavin adenine dinucleotide oxidized + Glycerol 3-phosphate → Dihydroxyacetone phosphate + Flavin adenine dinucleotide reduced in the cytosol. glycerol 3 phosphate dehydrogenase FAD irreversible, encoded by WP_004268319.1.
- Glycerophosphodiester + Water ⇌ Glycerol 3-phosphate + proton + alcohol in the cytosol. Glycerophosphodiester glycerophosphohydrolase, encoded by WP_004218504.1.
- 1,2-Dianteisopentadecanoyl-sn-glycerol + ATP → ADP + proton + 1,2-dianteisopentadecanoyl-sn-glycerol 3-phosphate (12-methyl-tetradecanoyl, anteiso-C15) in the cytosol. anteisopentadecanoyl-Diacylglycerol kinase (EC 2.7.1.107), encoded by WP_004268646.1 or WP_004268723.1. MetaNetX MNXR28714.
- 1,2-Diisohexadecanoyl-sn-glycerol + ATP → ADP + proton + 1,2-diisohexadecanoyl-sn-glycerol 3-phosphate (14-methyl-pentadecanoyl, iso-C16) in the cytosol. isohexadecanoyl-Diacylglycerol kinase (EC 2.7.1.107), encoded by WP_004268646.1 or WP_004268723.1. MetaNetX MNXR28715.
- 1,2-Diisopentadecanoyl-sn-glycerol + ATP → ADP + proton + 1,2-diisopentadecanoyl-sn-glycerol 3-phosphate (13-methyl-tetradecanoyl, iso-C15) in the cytosol. isopentadecanoyl-Diacylglycerol kinase (EC 2.7.1.107), encoded by WP_004268646.1 or WP_004268723.1. MetaNetX MNXR28713.
- 1,2-Diisotetradecanoyl-sn-glycerol + ATP → ADP + proton + 1,2-diisotetradecanoyl-sn-glycerol 3-phosphate (12-methyl-tridecanoyl, iso-C14) in the cytosol. isotetradecanoyl-Diacylglycerol kinase (EC 2.7.1.107), encoded by WP_004268646.1 or WP_004268723.1. MetaNetX MNXR28712.
- 2-Acyl-Sn-Glycero-3-Phosphocholine ⇌ lysophosphatidylcholine in the cytosol. Lysolecithin 2,3-acylmutase, encoded by BIFLAC_RS03925 or WP_004269221.1.
- 1-acyl-sn-glycerol 3-phosphate(2-) + Water → laurate + Glycerol 3-phosphate + proton in the cytosol. Lysophospholipase L1 (2-acylglycerophosphotidate, n-C12:0) (EC 3.1.1.5), encoded by WP_004218381.1 or BIFLAC_RS04450. MetaNetX MNXR3269.
- 1-tetradecanoyl-sn-glycerol 3-phosphate + Water → Glycerol 3-phosphate + proton + tetradecanoate (n-C14:0) in the cytosol. Lysophospholipase L1 (2-acylglycerophosphotidate, n-C14:0) (EC 3.1.1.5), encoded by WP_004218381.1 or BIFLAC_RS04450. MetaNetX MNXR3270.
- 1-tetradec-7-enoyl-sn-glycerol 3-phosphate + Water → Glycerol 3-phosphate + proton + tetradecenoate (n-C14:1) in the cytosol. Lysophospholipase L1 (2-acylglycerophosphotidate, n-C14:1) (EC 3.1.1.5), encoded by WP_004218381.1 or BIFLAC_RS04450. MetaNetX MNXR69333.
- 1-hexadecanoyl-sn-glycerol 3-phosphate + Water → Glycerol 3-phosphate + proton + Hexadecanoate (n-C16:0) in the cytosol. Lysophospholipase L1 (2-acylglycerophosphotidate, n-C16:0) (EC 3.1.1.5), encoded by WP_004218381.1 or BIFLAC_RS04450. MetaNetX MNXR69334.
- 1-hexadec-9-enoyl-sn-glycerol 3-phosphate + Water → Glycerol 3-phosphate + proton + Hexadecenoate (n-C16:1) in the cytosol. Lysophospholipase L1 (2-acylglycerophosphotidate, n-C16:1) (EC 3.1.1.5), encoded by WP_004218381.1 or BIFLAC_RS04450. MetaNetX MNXR80380.
- 1-octadecanoyl-sn-glycerol 3-phosphate + Water → Glycerol 3-phosphate + proton + octadecanoate (n-C18:0) in the cytosol. Lysophospholipase L1 (2-acylglycerophosphotidate, n-C18:0) (EC 3.1.1.5), encoded by WP_004218381.1 or BIFLAC_RS04450. MetaNetX MNXR69336.
- 1-octadec-11-enoyl-sn-glycerol 3-phosphate + Water → Glycerol 3-phosphate + proton + octadecenoate (n-C18:1) in the cytosol. Lysophospholipase L1 (2-acylglycerophosphotidate, n-C18:1) (EC 3.1.1.5), encoded by WP_004218381.1 or BIFLAC_RS04450. MetaNetX MNXR69337.
- 1-Acyl-sn-glycero-3-phosphoethanolamine (n-C12:0) + Water → laurate + sn-Glycero-3-phosphoethanolamine + proton in the cytosol. Lysophospholipase L1 (2-acylglycerophosphoethanolamine, n-C12:0) (EC 3.1.1.5), encoded by WP_004218381.1 or BIFLAC_RS04450. MetaNetX MNXR94194.
- sn-Glycero-3-phosphoethanolamine + Water → Ethanolamine + Glycerol 3-phosphate + proton in the cytosol. Glycerophosphodiester phosphodiesterase (Glycerophosphoethanolamine) (EC 3.1.4.46), encoded by (WP_004268887.1 or BIFLAC_RS04980) or WP_004218504.1. MetaNetX MNXR2803.
- 1-Acyl-sn-glycero-3-phosphoethanolamine (n-C14:0) + Water → sn-Glycero-3-phosphoethanolamine + proton + tetradecanoate (n-C14:0) in the cytosol. Lysophospholipase L1 (2-acylglycerophosphoethanolamine, n-C14:0) (EC 3.1.1.5), encoded by WP_004218381.1 or BIFLAC_RS04450. MetaNetX MNXR3277.
- 1-Acyl-sn-glycero-3-phosphoethanolamine (n-C14:1) + Water → sn-Glycero-3-phosphoethanolamine + proton + tetradecenoate (n-C14:1) in the cytosol. Lysophospholipase L1 (2-acylglycerophosphoethanolamine, n-C14:1) (EC 3.1.1.5), encoded by WP_004218381.1 or BIFLAC_RS04450. MetaNetX MNXR94195.
- 1-Acyl-sn-glycero-3-phosphoethanolamine (n-C16:0) + Water → sn-Glycero-3-phosphoethanolamine + proton + Hexadecanoate (n-C16:0) in the cytosol. Lysophospholipase L1 (2-acylglycerophosphoethanolamine, n-C16:0) (EC 3.1.1.5), encoded by WP_004218381.1 or BIFLAC_RS04450. MetaNetX MNXR3279.
- 1-Acyl-sn-glycero-3-phosphoethanolamine (n-C16:1) + Water → sn-Glycero-3-phosphoethanolamine + proton + Hexadecenoate (n-C16:1) in the cytosol. Lysophospholipase L1 (2-acylglycerophosphoethanolamine, n-C16:1) (EC 3.1.1.5), encoded by WP_004218381.1 or BIFLAC_RS04450. MetaNetX MNXR94196.
- 1-Acyl-sn-glycero-3-phosphoethanolamine (n-C18:0) + Water → sn-Glycero-3-phosphoethanolamine + proton + octadecanoate (n-C18:0) in the cytosol. Lysophospholipase L1 (2-acylglycerophosphoethanolamine, n-C18:0) (EC 3.1.1.5), encoded by WP_004218381.1 or BIFLAC_RS04450. MetaNetX MNXR80382.
- 1-Acyl-sn-glycero-3-phosphoethanolamine (n-C18:1) + Water → sn-Glycero-3-phosphoethanolamine + proton + octadecenoate (n-C18:1) in the cytosol. Lysophospholipase L1 (2-acylglycerophosphoethanolamine, n-C18:1) (EC 3.1.1.5), encoded by WP_004218381.1 or BIFLAC_RS04450. MetaNetX MNXR80383.
- 1-Acyl-sn-glycero-3-phosphoglycerol (n-C12:0) + Water → laurate + Glycerophosphoglycerol + proton in the cytosol. Lysophospholipase L1 (2-acylglycerophosphoglycerol, n-C12:0) (EC 3.1.1.5), encoded by WP_004218381.1 or BIFLAC_RS04450. MetaNetX MNXR94197.
- Glycerophosphoglycerol + Water → Glycerol 3-phosphate + Glycerol + proton in the cytosol. Glycerophosphodiester phosphodiesterase (Glycerophosphoglycerol) (EC 3.1.4.46), encoded by WP_004268887.1 or BIFLAC_RS04980. MetaNetX MNXR69183.
- 1-Acyl-sn-glycero-3-phosphoglycerol (n-C14:0) + Water → Glycerophosphoglycerol + proton + tetradecanoate (n-C14:0) in the cytosol. Lysophospholipase L1 (2-acylglycerophosphoglycerol, n-C14:0) (EC 3.1.1.5), encoded by WP_004218381.1 or BIFLAC_RS04450. MetaNetX MNXR94198.
- 1-Acyl-sn-glycero-3-phosphoglycerol (n-C14:1) + Water → Glycerophosphoglycerol + proton + tetradecenoate (n-C14:1) in the cytosol. Lysophospholipase L1 (2-acylglycerophosphoglycerol, n-C14:1) (EC 3.1.1.5), encoded by WP_004218381.1 or BIFLAC_RS04450. MetaNetX MNXR94199.
- 1-Acyl-sn-glycero-3-phosphoglycerol (n-C16:0) + Water → Glycerophosphoglycerol + proton + Hexadecanoate (n-C16:0) in the cytosol. Lysophospholipase L1 (2-acylglycerophosphoglycerol, n-C16:0) (EC 3.1.1.5), encoded by WP_004218381.1 or BIFLAC_RS04450. MetaNetX MNXR94200.
- 1-Acyl-sn-glycero-3-phosphoglycerol (n-C16:1) + Water → Glycerophosphoglycerol + proton + Hexadecenoate (n-C16:1) in the cytosol. Lysophospholipase L1 (2-acylglycerophosphoglycerol, n-C16:1) (EC 3.1.1.5), encoded by WP_004218381.1 or BIFLAC_RS04450. MetaNetX MNXR94201.
- 1-Acyl-sn-glycero-3-phosphoglycerol (n-C18:0) + Water → Glycerophosphoglycerol + proton + octadecanoate (n-C18:0) in the cytosol. Lysophospholipase L1 (2-acylglycerophosphoglycerol, n-C18:0) (EC 3.1.1.5), encoded by WP_004218381.1 or BIFLAC_RS04450. MetaNetX MNXR94202.
- 1-Acyl-sn-glycero-3-phosphoglycerol (n-C18:1) + Water → Glycerophosphoglycerol + proton + octadecenoate (n-C18:1) in the cytosol. Lysophospholipase L1 (2-acylglycerophosphoglycerol, n-C18:1) (EC 3.1.1.5), encoded by WP_004218381.1 or BIFLAC_RS04450. MetaNetX MNXR69346.
- 2-dodecanoyl-sn-glycerol 3-phosphate + Water → laurate + Glycerol 3-phosphate + 2 proton in the cytosol. Lysophospholipase L2 (2-acylglycerophosphotidate, n-C12:0) (EC 3.1.1.5), encoded by WP_004218381.1 or BIFLAC_RS04450. MetaNetX MNXR69347.
- 2-tetradecanoyl-sn-glycerol 3-phosphate + Water → Glycerol 3-phosphate + 2 proton + tetradecanoate (n-C14:0) in the cytosol. Lysophospholipase L2 (2-acylglycerophosphotidate, n-C14:0) (EC 3.1.1.5), encoded by WP_004218381.1 or BIFLAC_RS04450. MetaNetX MNXR69348.
- 2-tetradec-7-enoyl-sn-glycerol 3-phosphate + Water → Glycerol 3-phosphate + 2 proton + tetradecenoate (n-C14:1) in the cytosol. Lysophospholipase L2 (2-acylglycerophosphotidate, n-C14:1) (EC 3.1.1.5), encoded by WP_004218381.1 or BIFLAC_RS04450. MetaNetX MNXR69349.
- 2-hexadecanoyl-sn-glycerol 3-phosphate + Water → Glycerol 3-phosphate + 2 proton + Hexadecanoate (n-C16:0) in the cytosol. Lysophospholipase L2 (2-acylglycerophosphotidate, n-C16:0) (EC 3.1.1.5), encoded by WP_004218381.1 or BIFLAC_RS04450. MetaNetX MNXR83224.
- 2-hexadec-9-enoyl-sn-glycerol 3-phosphate + Water → Glycerol 3-phosphate + 2 proton + Hexadecenoate (n-C16:1) in the cytosol. Lysophospholipase L2 (2-acylglycerophosphotidate, n-C16:1) (EC 3.1.1.5), encoded by WP_004218381.1 or BIFLAC_RS04450. MetaNetX MNXR80385.
- 2-octadecanoyl-sn-glycerol 3-phosphate + Water → Glycerol 3-phosphate + 2 proton + octadecanoate (n-C18:0) in the cytosol. Lysophospholipase L2 (2-acylglycerophosphotidate, n-C18:0) (EC 3.1.1.5), encoded by WP_004218381.1 or BIFLAC_RS04450. MetaNetX MNXR83225.
- 2-octadec-11-enoyl-sn-glycerol 3-phosphate + Water → Glycerol 3-phosphate + 2 proton + octadecenoate (n-C18:1) in the cytosol. Lysophospholipase L2 (2-acylglycerophosphotidate, n-C18:1) (EC 3.1.1.5), encoded by WP_004218381.1 or BIFLAC_RS04450. MetaNetX MNXR69352.
- 2-Acyl-sn-glycero-3-phosphoethanolamine (n-C12:0) + Water → laurate + sn-Glycero-3-phosphoethanolamine + proton in the cytosol. Lysophospholipase L2 (2-acylglycerophosphoethanolamine, n-C12:0) (EC 3.1.1.5), encoded by WP_004218381.1 or BIFLAC_RS04450. MetaNetX MNXR94217.
- 2-Acyl-sn-glycero-3-phosphoethanolamine (n-C14:0) + Water → sn-Glycero-3-phosphoethanolamine + proton + tetradecanoate (n-C14:0) in the cytosol. Lysophospholipase L2 (2-acylglycerophosphoethanolamine, n-C14:0) (EC 3.1.1.5), encoded by WP_004218381.1 or BIFLAC_RS04450. MetaNetX MNXR3312.
- 2-Acyl-sn-glycero-3-phosphoethanolamine (n-C14:1) + Water → sn-Glycero-3-phosphoethanolamine + proton + tetradecenoate (n-C14:1) in the cytosol. Lysophospholipase L2 (2-acylglycerophosphoethanolamine, n-C14:1) (EC 3.1.1.5), encoded by WP_004218381.1 or BIFLAC_RS04450. MetaNetX MNXR94218.
- 2-Acyl-sn-glycero-3-phosphoethanolamine (n-C16:0) + Water → sn-Glycero-3-phosphoethanolamine + proton + Hexadecanoate (n-C16:0) in the cytosol. Lysophospholipase L2 (2-acylglycerophosphoethanolamine, n-C16:0) (EC 3.1.1.5), encoded by WP_004218381.1 or BIFLAC_RS04450. MetaNetX MNXR69370.
- 2-Acyl-sn-glycero-3-phosphoethanolamine (n-C16:1) + Water → sn-Glycero-3-phosphoethanolamine + proton + Hexadecenoate (n-C16:1) in the cytosol. Lysophospholipase L2 (2-acylglycerophosphoethanolamine, n-C16:1) (EC 3.1.1.5), encoded by WP_004218381.1 or BIFLAC_RS04450. MetaNetX MNXR94219.
- 2-Acyl-sn-glycero-3-phosphoethanolamine (n-C18:0) + Water → sn-Glycero-3-phosphoethanolamine + proton + octadecanoate (n-C18:0) in the cytosol. Lysophospholipase L2 (2-acylglycerophosphoethanolamine, n-C18:0) (EC 3.1.1.5), encoded by WP_004218381.1 or BIFLAC_RS04450. MetaNetX MNXR69371.
- 2-Acyl-sn-glycero-3-phosphoethanolamine (n-C18:1) + Water → sn-Glycero-3-phosphoethanolamine + proton + octadecenoate (n-C18:1) in the cytosol. Lysophospholipase L2 (2-acylglycerophosphoethanolamine, n-C18:1) (EC 3.1.1.5), encoded by WP_004218381.1 or BIFLAC_RS04450. MetaNetX MNXR94220.
- 2-Acyl-sn-glycero-3-phosphoglycerol (n-C12:0) + Water → laurate + Glycerophosphoglycerol + proton in the cytosol. Lysophospholipase L2 (2-acylglycerophosphoglycerol, n-C12:0) (EC 3.1.1.5), encoded by WP_004218381.1 or BIFLAC_RS04450. MetaNetX MNXR94221.
- 2-Acyl-sn-glycero-3-phosphoglycerol (n-C14:0) + Water → Glycerophosphoglycerol + proton + tetradecanoate (n-C14:0) in the cytosol. Lysophospholipase L2 (2-acylglycerophosphoglycerol, n-C14:0) (EC 3.1.1.5), encoded by WP_004218381.1 or BIFLAC_RS04450. MetaNetX MNXR94222.
- 2-Acyl-sn-glycero-3-phosphoglycerol (n-C14:1) + Water → Glycerophosphoglycerol + proton + tetradecenoate (n-C14:1) in the cytosol. Lysophospholipase L2 (2-acylglycerophosphoglycerol, n-C14:1) (EC 3.1.1.5), encoded by WP_004218381.1 or BIFLAC_RS04450. MetaNetX MNXR94223.
- 2-Acyl-sn-glycero-3-phosphoglycerol (n-C16:0) + Water → Glycerophosphoglycerol + proton + Hexadecanoate (n-C16:0) in the cytosol. Lysophospholipase L2 (2-acylglycerophosphoglycerol, n-C16:0) (EC 3.1.1.5), encoded by WP_004218381.1 or BIFLAC_RS04450. MetaNetX MNXR94224.
- 2-Acyl-sn-glycero-3-phosphoglycerol (n-C16:1) + Water → Glycerophosphoglycerol + proton + Hexadecenoate (n-C16:1) in the cytosol. Lysophospholipase L2 (2-acylglycerophosphoglycerol, n-C16:1) (EC 3.1.1.5), encoded by WP_004218381.1 or BIFLAC_RS04450. MetaNetX MNXR94225.
- 2-Acyl-sn-glycero-3-phosphoglycerol (n-C18:0) + Water → Glycerophosphoglycerol + proton + octadecanoate (n-C18:0) in the cytosol. Lysophospholipase L2 (2-acylglycerophosphoglycerol, n-C18:0) (EC 3.1.1.5), encoded by WP_004218381.1 or BIFLAC_RS04450. MetaNetX MNXR94226.
- 2-Acyl-sn-glycero-3-phosphoglycerol (n-C18:1) + Water → Glycerophosphoglycerol + proton + octadecenoate (n-C18:1) in the cytosol. Lysophospholipase L2 (2-acylglycerophosphoglycerol, n-C18:1) (EC 3.1.1.5), encoded by WP_004218381.1 or BIFLAC_RS04450. MetaNetX MNXR94227.
- N-methylethanolaminium phosphate(1-) + CTP + proton ⇌ CDP-N-methylethanolamine + Diphosphate in the cytosol. CTP:N-methylethanolamine-phosphate cytidylyltransferase, encoded by BIFLAC_RS02830 or WP_004268485.1.
- CTP + O-phosphonatoethanaminium(1-) + proton → CDP-ethanolamine(1-) + Diphosphate in the cytosol. Phosphoethanolamine Cytidyltransferase (EC 2.7.7.14), encoded by BIFLAC_RS01930. Rhea 24595; KEGG R02038; MetaNetX MNXR102498.
- 1-alkyl 2-acylglycerol + CDP-ethanolamine(1-) + proton → 1-alkyl 2-acylglycerol 3-phosphoethanolamine + CMP + Water in the cytosol. Alkyl Acylglycerol Phosphoethanolamine Transferase, encoded by BIFLAC_RS05450 or WP_004218646.1.

Genes: WP_004217603.1, WP_004268317.1, BIFLAC_RS00115, BIFLAC_RS02395, BIFLAC_RS05450, WP_004218646.1, WP_004268418.1, BIFLAC_RS04610, WP_014482678.1, BIFLAC_RS03055, WP_004268723.1, WP_004268646.1, BIFLAC_RS01750, BIFLAC_RS01930, BIFLAC_RS02400, WP_004268319.1, WP_004218504.1, BIFLAC_RS06095, WP_004268887.1, BIFLAC_RS04980, WP_004219169.1, BIFLAC_RS07235, BIFLAC_RS03925, WP_004269221.1, WP_004218381.1, BIFLAC_RS04450, BIFLAC_RS02830, WP_004268485.1, WP_012619879.1, BIFLAC_RS00065, BIFLAC_RS01670, WP_004217950.1, BIFLAC_RS01515